Pathway: Inositol phosphate metabolism - Escherichia coli O145:H28 RM13514 (EHEC)
KEGG pathway ecoo00562
Organism: Escherichia coli O145:H28 RM13514 (EHEC) (Prokaryotes > Bacteria > Enterobacteria > Escherichia)
The steps and any description are KEGG's general ones. This genome's genes are matched to them by orthology.
Class: Metabolism > Carbohydrate metabolism

Reactions:
  1D-myo-Inositol 3-phosphate => myo-Inositol. 1D-myo-Inositol 3-phosphate + H2O <=> myo-Inositol + Orthophosphate (R01187, EC 3.1.3.25). Catalysed by myo-inositol-1(or 4)-monophosphatase: ECRM13514_3365.
  Inositol 1-phosphate => myo-Inositol. Inositol 1-phosphate + H2O <=> myo-Inositol + Orthophosphate (R01185, EC 3.1.3.25). Catalysed by myo-inositol-1(or 4)-monophosphatase: ECRM13514_3365.
  Glycerone phosphate => D-Glyceraldehyde 3-phosphate. D-Glyceraldehyde 3-phosphate <=> Glycerone phosphate (R01015, EC 5.3.1.1). Catalysed by triosephosphate isomerase (TIM): tpiA (ECRM13514_5033).
  myo-Inositol 4-phosphate => myo-Inositol. myo-Inositol 4-phosphate + H2O <=> myo-Inositol + Orthophosphate (R01186, EC 3.1.3.25). Catalysed by myo-inositol-1(or 4)-monophosphatase: ECRM13514_3365.
  Phytic acid => Inositol 1,2,3,5,6-pentakisphosphate. Phytic acid + H2O <=> Inositol 1,2,3,5,6-pentakisphosphate + Orthophosphate (R03372, EC 3.1.3.26). Catalysed by 4-phytase / acid phosphatase: appA (ECRM13514_1157).
